Cell wall biosynthesis in Pseudomonas aeruginosa MRW44 1
Subsystem of AGORA2 Pseudomonas aeruginosa MRW44 1, a genome-scale metabolic model of Pseudomonas aeruginosa MRW44 1, version 2.01. It holds 38 reactions and 43 genes.
Reactions are grouped by the subsystem they have in other AGORA2 strains.

1. dTDP-4-amino-4,6-dideoxy-D-glucose ammonia-lyase(dTDP-3-oxo-4,6-dideoxy-D-glucose-forming) (ADDGAL)
   dTDP-4-amino-4,6-dideoxy-D-galactose <-> dTDP-3-oxo-4,6-dideoxy-D-glucose + Ammonium  (cytoplasm)
   Genes: A542_RS0109630 or WP_003112294.1 or A542_RS0100585

2. R07384 (CDPEAS)
   CMP + 2 proton + Plasmenylethanolamine <-> 1-Alkenyl-2-acylglycerol + CDP-ethanolamine(1-)  (cytoplasm)
   Genes: WP_003094129.1 or A542_RS0114095

3. Plasmenylethanolamine ethanolamine phosphohydrolase (PLASMETHAPH)
   Water + Plasmenylethanolamine <-> 1-Alkenyl-2-acylglycerol + O-phosphonatoethanaminium(1-)  (cytoplasm)
   Genes: WP_003111200.1 or A542_RS0117230 or A542_RS0124740

4. Ethanolamine ammonia-lyase (ETHAAL), EC 4.3.1.7
   Ethanolamine -> Acetaldehyde + Ammonium  (cytoplasm)
   Genes: A542_RS0122390 or A542_RS0122385 or WP_003114907.1 or WP_004345327.1 or A542_RS0125750 or WP_003113371.1 or A542_RS0118745 or WP_003092055.1

5. Ethanolamine phosphorylase (ETHAP), EC 4.99.1.-
   Ethanolamine + hydrogenphosphate -> (2-Aminoethyl)phosphonate + Hydrogen peroxide  (cytoplasm)
   Genes: A542_RS0118655

6. glucosamine-1-phosphate N-acetyltransferase (G1PACT), EC 2.3.1.157
   Acetyl-CoA + D-Glucosamine 1-phosphate -> N-Acetyl-D-glucosamine 1-phosphate + Coenzyme A + proton  (cytoplasm)
   Genes: 1198629.3.3902_5_4.peg

7. glutamine synthetase (uaaAgld) (GLNSP1), EC 6.3.1.2
   ATP + Ammonium + Undecaprenyl-diphospho-N-acetylmuramoyl-(N-acetylglucosamine)-L-alanyl-D-glutamyl-L-lysyl-D-alanyl-D-alanine -> ADP + proton + hydrogenphosphate + Undecaprenyl-diphospho-N-acetylmuramoyl-(N-acetylglucosamine)-L-alanyl-D-glutaminyl-L-lysyl-D-alanyl-D-alanine  (cytoplasm)
   Genes: A542_RS0101650

8. Hexadecanoyl(palmitoyl)-glycerol-3-phosphate O-acyltransferase (HDG3PACT)
   Glycerol 3-phosphate + fa6coa,Iso-C16:0 CoA Isohexadecanoyl-CoA <-> 1-hexadecanoyl-sn-glycerol 3-phosphate + Coenzyme A  (cytoplasm)
   Genes: WP_003085061.1 or A542_RS0110610 or (A542_RS0104680 and A542_RS0120720)

9. phosphoglucosamine mutase (PGAMT), EC 5.4.2.10
   D-Glucosamine 1-phosphate <-> D-Glucosamine 6-phosphate  (cytoplasm)
   Genes: 1198629.3.5084_3.peg

10. Stearoyl-glycerol-3-phosphate O-acyltransferase (SGAT)
   Glycerol 3-phosphate + Stearoyl-CoA (n-C18:0CoA) -> 1-octadecanoyl-sn-glycerol 3-phosphate + Coenzyme A  (cytoplasm)
   Genes: WP_003085061.1 or A542_RS0110610 or (A542_RS0104680 and A542_RS0120720)

11. Tetradecanoyl-CoA(myristoyl)-glycerol-3-phosphate O-acyltransferase (TDG3PACT)
   Glycerol 3-phosphate + Tetradecanoyl-CoA (n-C14:0CoA) <-> 1-tetradecanoyl-sn-glycerol 3-phosphate + Coenzyme A  (cytoplasm)
   Genes: WP_003085061.1 or A542_RS0110610 or (A542_RS0104680 and A542_RS0120720)

12. DTDP-4-Dehydrorhamnose 3, 5-Epimerase (TDPDRE), EC 5.1.3.13
   dTDP-4-dehydro-6-deoxy-alpha-D-glucose(2-) -> dTDP-4-dehydro-6-deoxy-L-mannose(2-)  (cytoplasm)
   Genes: A542_RS0101895 or WP_003096184.1

13. myristoyl-lipoteichoic acid synthesis (n=24), linked, N-acetylglucosamine substituted (TECA5S140), EC 2.7.8.-
   Myristoyllipoteichoic acid (n=24), linked, unsubstituted + 24 UDP-N-acetyl-alpha-D-glucosamine(2-) <-> 24 proton + Myristoyllipoteichoic acid (n=24), linked, N-acetyl-D-glucosamine + 24 UDP  (cytoplasm)
   Genes: A542_RS0103750

14. palmitoyl-lipoteichoic acid synthesis (n=24), linked, N-acetylglucosamine substituted (TECA5S160), EC 2.7.8.-
   Palmitoyllipoteichoic acid (n=24), linked, unsubstituted + 24 UDP-N-acetyl-alpha-D-glucosamine(2-) <-> 24 proton + Palmitoyllipoteichoic acid (n=24), linked, N-acetyl-D-glucosamine + 24 UDP  (cytoplasm)
   Genes: A542_RS0103750

15. stearoyl-lipoteichoic acid synthesis (n=24), linked, N-acetylglucosamine substituted (TECA5S180), EC 2.7.8.-
   Stearoyllipoteichoic acid (n=24), linked, unsubstituted + 24 UDP-N-acetyl-alpha-D-glucosamine(2-) <-> 24 proton + Stearoyllipoteichoic acid (n=24), linked, N-acetyl-D-glucosamine + 24 UDP  (cytoplasm)
   Genes: A542_RS0103750

16. anteisopentadecanoyl-lipoteichoic acid synthesis (n=24), linked, N-acetylglucosamine substituted (TECA5SAI15), EC 2.7.8.-
   Anteisopentadecanoyllipoteichoic acid (n=24), linked, unsubstituted + 24 UDP-N-acetyl-alpha-D-glucosamine(2-) <-> Anteisopentadecanoyllipoteichoic acid (n=24), linked, N-acetyl-D-glucosamine + 24 proton + 24 UDP  (cytoplasm)
   Genes: A542_RS0103750

17. anteisoheptadecanoyl-lipoteichoic acid synthesis (n=24), linked, N-acetylglucosamine substituted (TECA5SAI17), EC 2.7.8.-
   Anteisoheptadecanoyllipoteichoic acid (n=24), linked, unsubstituted + 24 UDP-N-acetyl-alpha-D-glucosamine(2-) <-> Anteisoheptadecanoyllipoteichoic acid (n=24), linked, N-acetyl-D-glucosamine + 24 proton + 24 UDP  (cytoplasm)
   Genes: A542_RS0103750

18. isotetradecanoyl-lipoteichoic acid synthesis (n=24), linked, N-acetylglucosamine substituted (TECA5SI14), EC 2.7.8.-
   Isotetradecanoyllipoteichoic acid (n=24), linked, unsubstituted + 24 UDP-N-acetyl-alpha-D-glucosamine(2-) <-> 24 proton + Isotetradecanoyllipoteichoic acid (n=24), linked, N-acetyl-D-glucosamine + 24 UDP  (cytoplasm)
   Genes: A542_RS0103750

19. isopentadecanoyl-lipoteichoic acid synthesis (n=24), linked, N-acetylglucosamine substituted (TECA5SI15), EC 2.7.8.-
   Isopentadecanoyllipoteichoic acid (n=24), linked, unsubstituted + 24 UDP-N-acetyl-alpha-D-glucosamine(2-) <-> 24 proton + Isopentadecanoyllipoteichoic acid (n=24), linked, N-acetyl-D-glucosamine + 24 UDP  (cytoplasm)
   Genes: A542_RS0103750

20. isohexadecanoyl-lipoteichoic acid synthesis (n=24), linked, N-acetylglucosamine substituted (TECA5SI16), EC 2.7.8.-
   Isohexadecanoyllipoteichoic acid (n=24), linked, unsubstituted + 24 UDP-N-acetyl-alpha-D-glucosamine(2-) <-> 24 proton + Isohexadecanoyllipoteichoic acid (n=24), linked, N-acetyl-D-glucosamine + 24 UDP  (cytoplasm)
   Genes: A542_RS0103750

21. isoheptadecanoyl-lipoteichoic acid synthesis (n=24), linked, N-acetylglucosamine substituted (TECA5SI17), EC 2.7.8.-
   Isoheptadecanoyllipoteichoic acid (n=24), linked, unsubstituted + 24 UDP-N-acetyl-alpha-D-glucosamine(2-) <-> 24 proton + Isoheptadecanoyllipoteichoic acid (n=24), linked, N-acetyl-D-glucosamine + 24 UDP  (cytoplasm)
   Genes: A542_RS0103750

22. UDP-N-acetylenolpyruvoylglucosamine reductase (UAPGR), EC 1.1.1.158
   proton + Nicotinamide adenine dinucleotide phosphate - reduced + UDP-N-acetyl-3-O-(1-carboxyvinyl)-D-glucosamine -> Nicotinamide adenine dinucleotide phosphate + UDP-N-acetylmuramate  (cytoplasm)
   Genes: A542_RS0104640 or WP_003106928.1

23. UDP-N-acetylmuramoyl-L-alanine synthetase (UAMAS), EC 6.3.2.8
   L-alanine + ATP + UDP-N-acetylmuramate -> ADP + proton + hydrogenphosphate + UDP-N-acetylmuramoyl-L-alanine  (cytoplasm)
   Genes: A542_RS0114115

24. UDP-N-acetylmuramoyl-L-alanyl-D-glutamate synthetase (UAMAGS), EC 6.3.2.9
   ATP + D-Glutamate + UDP-N-acetylmuramoyl-L-alanine -> ADP + proton + hydrogenphosphate + UDP-N-acetylmuramoyl-L-alanyl-D-glutamate  (cytoplasm)
   Genes: WP_003103104.1 or A542_RS0114100

25. UDP-N-acetylmuramoyl-L-alanyl-D-glutamate:L-lysine ligase (AMAGLL)
   ATP + L-lysine + UDP-N-acetylmuramoyl-L-alanyl-D-glutamate <-> ADP + proton + hydrogenphosphate + UDP-N-acetylmuramoyl-L-alanyl-alpha-D-glutamyl-L-lysine  (cytoplasm)
   Genes: A542_RS0102225 or WP_003096321.1

26. UDP-N-acetylmuramoyl-L-alanyl-D-glutamyl-meso-2,6-diaminopimelate synthetase (UAAGDS), EC 6.3.2.13
   meso-2,6-Diaminoheptanedioate + ATP + UDP-N-acetylmuramoyl-L-alanyl-D-glutamate -> ADP + proton + hydrogenphosphate + UDP-N-acetylmuramoyl-L-alanyl-D-gamma-glutamyl-meso-2,6-diaminopimelate  (cytoplasm)
   Genes: A542_RS0114085

27. UDP-N-acetylmuramoyl-L-alanyl-D-glutamyl-meso-2,6-diaminopimeloyl-D-alanyl-D-alanine synthetase (UGMDDS), EC 6.3.2.15
   D-Alanyl-D-alanine + ATP + UDP-N-acetylmuramoyl-L-alanyl-D-gamma-glutamyl-meso-2,6-diaminopimelate -> ADP + proton + hydrogenphosphate + UDP-N-acetylmuramoyl-L-alanyl-D-glutamyl-meso-2,6-diaminopimeloyl-D-alanyl-D-alanine  (cytoplasm)

28. phospho-N-acetylmuramoyl-pentapeptide-transferase (meso-2,6-diaminopimelate) (PAPPT3), EC 2.7.8.13
   Undecaprenyl phosphate + UDP-N-acetylmuramoyl-L-alanyl-D-glutamyl-meso-2,6-diaminopimeloyl-D-alanyl-D-alanine -> Undecaprenyl-diphospho-N-acetylmuramoyl-L-alanyl-D-glutamyl-meso-2,6-diaminopimeloyl-D-alanyl-D-alanine + UMP  (cytoplasm)
   Genes: A542_RS0114095 or WP_003094129.1

29. UDP-N-acetylglucosamine-N-acetylmuramyl-(pentapeptide)pyrophosphoryl-undecaprenol N-acetylglucosamine transferase (UAGPT3), EC 2.4.1.227
   UDP-N-acetyl-alpha-D-glucosamine(2-) + Undecaprenyl-diphospho-N-acetylmuramoyl-L-alanyl-D-glutamyl-meso-2,6-diaminopimeloyl-D-alanyl-D-alanine -> proton + Undecaprenyl-diphospho-N-acetylmuramoyl-(N-acetylglucosamine)-L-ala-D-glu-meso-2,6-diaminopimeloyl-D-ala-D-ala + UDP  (cytoplasm)
   Genes: A542_RS0114110 or WP_003103107.1

30. glutamine synthetase (uaagmda) (GLNSP3), EC 6.3.1.2
   ATP + Ammonium + Undecaprenyl-diphospho-N-acetylmuramoyl-(N-acetylglucosamine)-L-ala-D-glu-meso-2,6-diaminopimeloyl-D-ala-D-ala -> ADP + proton + hydrogenphosphate + Undecaprenyl-diphospho-N-acetylmuramoyl-(N-acetylglucosamine)-L-alanyl-D-glutaminyl-meso-2,6-diaminopimeloyl-D-alanyl-D-alanine  (cytoplasm)
   Genes: A542_RS0101650

31. Peptidoglycan subunit synthesis (PEPGLY)
   Peptidoglycan polymer (n-1 subunits) + proton + Undecaprenyl-diphospho-N-acetylmuramoyl-(N-acetylglucosamine)-L-ala-D-glu-meso-2,6-diaminopimeloyl-D-ala-D-ala -> Peptidoglycan polymer (n subunits) + Carbon dioxide + Undecaprenyl diphosphate  (cytoplasm)
   Genes: A542_RS0101285 or A542_RS0125390

32. undecaprenyl-diphosphatase (UDCPDP), EC 3.6.1.27
   Water + Undecaprenyl diphosphate -> proton + hydrogenphosphate + Undecaprenyl phosphate  (cytoplasm)
   Genes: WP_003113476.1 or A542_RS0127285

33. UDP-N-acetylglucosamine:undecaprenylphosphate N-acetylglucosamine -1-phosphate transferase (ACGAMT), EC 2.7.8.33
   UDP-N-acetyl-alpha-D-glucosamine(2-) + Undecaprenyl phosphate -> UMP + Undecaprenyl diphospho N-acetyl-glucosamine  (cytoplasm)
   Genes: A542_RS0103750

34. phospho-N-acetylmuramoyl-pentapeptide-transferase (gamma-glutamate) (PAPPT2), EC 2.7.8.13
   UDP-N-acetylmuramoyl-L-alanyl-gamma-D-glutamyl-L-lysyl-D-alanyl-D-alanine + Undecaprenyl phosphate -> Undecaprenyl-diphospho-N-acetylmuramoyl-L-alanyl-gamma-D-glutamyl-L-lysyl-D-alanyl-D-alanine + UMP  (cytoplasm)
   Genes: WP_003094129.1 or A542_RS0114095

35. UDP-N-acetylglucosamine-N-acetylmuramyl-(pentapeptide)pyrophosphoryl-undecaprenol N-acetylglucosamine transferase (UAGPT2), EC 2.4.1.227
   Undecaprenyl-diphospho-N-acetylmuramoyl-L-alanyl-gamma-D-glutamyl-L-lysyl-D-alanyl-D-alanine + UDP-N-acetyl-alpha-D-glucosamine(2-) -> proton + Undecaprenyl-diphospho-N-acetylmuramoyl-(N-acetylglucosamine)-L-alanyl-gamma-D-glutamyl-L-lysyl-D-alanyl-D-alanine + UDP  (cytoplasm)
   Genes: A542_RS0114110 or WP_003103107.1

36. glutamine synthetase (uaaGgla) (GLNSP2), EC 6.3.1.2
   ATP + Ammonium + Undecaprenyl-diphospho-N-acetylmuramoyl-(N-acetylglucosamine)-L-alanyl-gamma-D-glutamyl-L-lysyl-D-alanyl-D-alanine -> ADP + proton + hydrogenphosphate + Undecaprenyl-diphospho-N-acetylmuramoyl-(N-acetylglucosamine)-L-alanyl-D-isoglutaminyl-L-lysyl-D-alanyl-D-alanine  (cytoplasm)
   Genes: A542_RS0101650

37. Undecaprenyl diphosphate synthase (UDCPDPS), EC 2.5.1.31
   Farnesyl diphosphate + 8 Isopentenyl diphosphate -> 8 Diphosphate + Undecaprenyl diphosphate  (cytoplasm)
   Genes: A542_RS0110715

38. URFGTT, EC 2.1.1.-
   2-Octaprenyl-6-methoxy-1,4-benzoquinone + S-Adenosyl-L-methionine -> 2-Octaprenyl-3-methyl-6-methoxy-1,4-benzoquinone + S-Adenosyl-L-homocysteine + proton  (cytoplasm)
   Genes: 1198629.3.283_13.peg